Metabolic pathways - Sutcliffiella horikoshii (part 7 of 8)
KEGG pathway bhk01100
Organism: Sutcliffiella horikoshii (Prokaryotes > Bacteria > Bacilli > Sutcliffiella)
The steps and any description are KEGG's general ones. This genome's genes are matched to them by orthology.

Further reactions:
* beta-D-Glucose <=> beta-D-Glucose 6-phosphate. ATP + beta-D-Glucose <=> ADP + beta-D-Glucose 6-phosphate (R01600, EC 2.7.1.2). Catalysed by glucokinase: B4U37_14910.
* alpha-D-Glucose <=> Dextrin. Dextrin + H2O <=> D-Glucose + Dextrin (R01791, EC 3.2.1.10). Catalysed by oligo-1,6-glucosidase: B4U37_05725, B4U37_08845.
* alpha-D-Glucose 6-phosphate <=> alpha-D-Glucose. Protein N(pi)-phospho-L-histidine + D-Glucose <=> Protein histidine + alpha-D-Glucose 6-phosphate (R02738, EC 2.7.1.199). Catalysed by sugar PTS system EIIA component: B4U37_08835, B4U37_20815; glucose PTS system EIICBA or EIICB component: B4U37_02785, B4U37_05015.
* CTP <=> CMP. CTP + H2O <=> CMP + Diphosphate (R00515, EC 3.6.1.-). Catalysed by nucleoside triphosphate pyrophosphatase: B4U37_16015.
* CMP <=> Cytidine. CMP + H2O <=> Cytidine + Orthophosphate (R00511, EC 3.1.3.5). Catalysed by 5'-nucleotidase: B4U37_18445.
* Cytidine <=> Uridine. Cytidine + H2O <=> Uridine + Ammonia (R01878, EC 3.5.4.5). Catalysed by cytidine deaminase: B4U37_15265.
* Cytidine <=> Cytosine. Cytidine + Orthophosphate <=> Cytosine + alpha-D-Ribose 1-phosphate (R02296, EC 2.4.2.2). Catalysed by pyrimidine-nucleoside phosphorylase: deoA.
* CMP <=> Cytidine. ATP + Cytidine <=> ADP + CMP (R00513, EC 2.7.1.48). Catalysed by uridine kinase: B4U37_15580.
* CMP <=> Cytidine. UTP + Cytidine <=> UDP + CMP (R00516). Catalysed by uridine kinase: B4U37_15580.
* CMP <=> Cytidine. GTP + Cytidine <=> GDP + CMP (R00517, EC 2.7.1.48). Catalysed by uridine kinase: B4U37_15580.
* CMP <=> Cytidine. dATP + Cytidine <=> dADP + CMP (R01548). Catalysed by uridine kinase: B4U37_15580.
* CMP <=> Cytidine. dGTP + Cytidine <=> dGDP + CMP (R02091). Catalysed by uridine kinase: B4U37_15580.
* CMP <=> Cytidine. dCTP + Cytidine <=> dCDP + CMP (R02371). Catalysed by uridine kinase: B4U37_15580.
* CMP <=> Cytidine. dUTP + Cytidine <=> dUDP + CMP (R02372). Catalysed by uridine kinase: B4U37_15580.
* CDP <=> CMP. ATP + CMP <=> ADP + CDP (R00512, EC 2.7.4.25). Catalysed by CMP/dCMP kinase: B4U37_12915.
* dUDP <=> dUMP. ATP + dUMP <=> ADP + dUDP (R02098, EC 2.7.4.9). Catalysed by dTMP kinase: B4U37_00185.
* dUMP <=> dCMP. dCMP + H2O <=> dUMP + Ammonia (R01663, EC 3.5.4.12). Catalysed by dCMP deaminase: B4U37_15420.
* L-Lysine <=> (3S)-3,6-Diaminohexanoate (R00461, EC 5.4.3.2). Catalysed by lysine 2,3-aminomutase: B4U37_11900.
* D-Lysine <=> 6-Amino-2-oxohexanoate. D-Lysine + 2-Oxo acid <=> 6-Amino-2-oxohexanoate + D-Amino acid (R02851, EC 2.6.1.21). Catalysed by D-alanine transaminase: B4U37_11205.
* L-Serine <=> D-Serine (R00589, EC 5.1.1.10). Catalysed by amino-acid racemase: B4U37_03345.
* L-Serine <=> Dehydroalanine. L-Serine <=> Dehydroalanine + H2O (R00590, EC 4.3.1.17). Catalysed by L-serine dehydratase: B4U37_09765, B4U37_09770.
* L-Serine <=> 5,10-Methylenetetrahydromethanopterin. L-Serine + 5,6,7,8-Tetrahydromethanopterin <=> 5,10-Methylenetetrahydromethanopterin + Glycine + H2O (R09099, EC 2.1.2.1). Catalysed by glycine hydroxymethyltransferase: B4U37_20415.
* Chitin <=> N-Acetyl-D-glucosamine. Chitin + H2O <=> N-Acetyl-D-glucosamine + Chitin (R01206, EC 3.2.1.14). Catalysed by chitinase: B4U37_14035.
* Chitin <=> Chitobiose. Chitin + H2O <=> Chitobiose + Chitin (R02334, EC 3.2.1.14). Catalysed by chitinase: B4U37_14035.
* Chitobiose <=> N-Acetyl-D-glucosamine. Chitobiose + H2O <=> 2 N-Acetyl-D-glucosamine (R00022, EC 3.2.1.52). Catalysed by beta-N-acetylhexosaminidase: B4U37_04415.
* Uroporphyrinogen I <=> Coproporphyrinogen I. Uroporphyrinogen I <=> Coproporphyrinogen I + 4 CO2 (R04972, EC 4.1.1.37). Catalysed by uroporphyrinogen decarboxylase: B4U37_06490.
* Heme <=> Heme O. Heme + H2O + trans,trans-Farnesyl diphosphate <=> Heme O + Diphosphate (R07411, EC 2.5.1.141). Catalysed by heme o synthase: B4U37_09230.
* Heme O <=> Heme A. Heme O + H2O + 2 Acceptor <=> Heme A + 2 Reduced acceptor (R07412, EC 1.17.99.9). Catalysed by heme a synthase: B4U37_09225.
* L-Proline <=> Hydroxyproline. L-Proline + 2-Oxoglutarate + Oxygen <=> Hydroxyproline + Succinate + CO2 (R01252, EC 1.14.11.2). Catalysed by prolyl 4-hydroxylase: B4U37_04860.
* Hydroxyproline <=> L-1-Pyrroline-3-hydroxy-5-carboxylate. Hydroxyproline + NAD+ <=> L-1-Pyrroline-3-hydroxy-5-carboxylate + NADH + H+ (R03291, EC 1.5.1.2). Catalysed by pyrroline-5-carboxylate reductase: B4U37_05635, B4U37_10550, B4U37_13800.
* Hydroxyproline <=> L-1-Pyrroline-3-hydroxy-5-carboxylate. Hydroxyproline + NADP+ <=> L-1-Pyrroline-3-hydroxy-5-carboxylate + NADPH + H+ (R03293, EC 1.5.1.2). Catalysed by pyrroline-5-carboxylate reductase: B4U37_05635, B4U37_10550, B4U37_13800.
* alpha-D-Ribose 1-phosphate <=> D-Ribose 5-phosphate (R01057, EC 5.4.2.2, 5.4.2.7). Catalysed by phosphoglucomutase: B4U37_05815; phosphopentomutase: B4U37_13255.
* UMP <=> UTP. UTP + H2O <=> UMP + Diphosphate (R00662, EC 3.6.1.-). Catalysed by nucleoside triphosphate pyrophosphatase: B4U37_16015.
* UMP <=> Uridine. UMP + H2O <=> Uridine + Orthophosphate (R00963, EC 3.1.3.5). Catalysed by 5'-nucleotidase: B4U37_18445.
* UMP <=> Uracil. UMP + Diphosphate <=> Uracil + 5-Phospho-alpha-D-ribose 1-diphosphate (R00966, EC 2.4.2.9). Catalysed by uracil phosphoribosyltransferase: B4U37_20410; pyrimidine operon attenuation protein / uracil phosphoribosyltransferase: B4U37_09590.
* UMP <=> Uridine. UTP + Uridine <=> UDP + UMP (R00967). Catalysed by uridine kinase: B4U37_15580.
* UMP <=> Uridine. GTP + Uridine <=> GDP + UMP (R00968, EC 2.7.1.48). Catalysed by uridine kinase: B4U37_15580.
* UMP <=> Uridine. ITP + Uridine <=> IDP + UMP (R00970). Catalysed by uridine kinase: B4U37_15580.
* UMP <=> Uridine. dGTP + Uridine <=> dGDP + UMP (R01880). Catalysed by uridine kinase: B4U37_15580.
* UMP <=> Uridine. dTTP + Uridine <=> dTDP + UMP (R02097). Catalysed by uridine kinase: B4U37_15580.
* UMP <=> Uridine. dCTP + Uridine <=> dCDP + UMP (R02327). Catalysed by uridine kinase: B4U37_15580.
* UMP <=> Uridine. dUTP + Uridine <=> dUDP + UMP (R02332). Catalysed by uridine kinase: B4U37_15580.
* Thiamin diphosphate <=> Thiamin monophosphate. Thiamin diphosphate + H2O <=> Thiamin monophosphate + Orthophosphate (R00615, EC 3.6.1.-). Catalysed by ribosome biogenesis GTPase / thiamine phosphate phosphatase: B4U37_08375, B4U37_09720.
* Thiamin diphosphate <=> Thiamin triphosphate. Thiamin diphosphate + ADP <=> Thiamin triphosphate + AMP (R11319, EC 2.7.4.3). Catalysed by adenylate kinase: B4U37_00765.
* Inositol 1-phosphate <=> myo-Inositol. Inositol 1-phosphate + H2O <=> myo-Inositol + Orthophosphate (R01185, EC 3.1.3.25). Catalysed by myo-inositol-1(or 4)-monophosphatase: B4U37_09140.
* Menaquinone <=> Menaquinol. Menaquinone + H+ + NADH <=> Menaquinol + NAD+ (R02964, EC 1.6.5.2). Catalysed by NAD(P)H dehydrogenase (quinone): B4U37_05680; NAD(P)H dehydrogenase (quinone): B4U37_02050.
* 2-Polyprenyl-6-methoxy-1,4-benzoquinone <=> 2-Polyprenyl-3-methyl-6-methoxy-1,4-benzoquinone. 2-Polyprenyl-6-methoxy-1,4-benzoquinone + S-Adenosyl-L-methionine <=> 2-Polyprenyl-3-methyl-6-methoxy-1,4-benzoquinone + S-Adenosyl-L-homocysteine (R08774). Catalysed by demethylmenaquinone methyltransferase / 2-methoxy-6-polyprenyl-1,4-benzoquinol methylase: B4U37_12825.
* Links Ubiquinol and Ubiquinone. 2 Ubiquinol + Oxygen + 4 H+ <=> 2 Ubiquinone + 2 H2O + 4 H+ (R11325, EC 7.1.1.7). Catalysed by cytochrome bd ubiquinol oxidase subunit I: B4U37_10950, B4U37_17515; cytochrome bd ubiquinol oxidase subunit II: B4U37_10955, B4U37_17520.
* L-Homocysteine <=> Hydrogen sulfide. L-Homocysteine + H2O <=> Hydrogen sulfide + Ammonia + 2-Oxobutanoate (R01283, EC 4.4.1.2). Catalysed by cystathionine gamma-lyase / homocysteine desulfhydrase: B4U37_15535.
* meso-2,6-Diaminoheptanedioate <=> UDP-N-acetylmuramoyl-L-alanyl-gamma-D-glutamyl-meso-2,6-diaminopimelate. ATP + UDP-N-acetylmuramoyl-L-alanyl-D-glutamate + meso-2,6-Diaminoheptanedioate <=> ADP + Orthophosphate + UDP-N-acetylmuramoyl-L-alanyl-gamma-D-glutamyl-meso-2,6-diaminopimelate (R02788, EC 6.3.2.13). Catalysed by UDP-N-acetylmuramoyl-L-alanyl-D-glutamate--2,6-diaminopimelate ligase: B4U37_07870, B4U37_09470.
* UDP-N-acetylmuramoyl-L-alanyl-gamma-D-glutamyl-meso-2,6-diaminopimelate <=> UDP-N-acetylmuramoyl-L-alanyl-D-glutamyl-6-carboxy-L-lysyl-D-alanyl-D-alanine. ATP + UDP-N-acetylmuramoyl-L-alanyl-gamma-D-glutamyl-meso-2,6-diaminopimelate + D-Alanyl-D-alanine <=> ADP + Orthophosphate + UDP-N-acetylmuramoyl-L-alanyl-D-glutamyl-6-carboxy-L-lysyl-D-alanyl-D-alanine (R04617, EC 6.3.2.10). Catalysed by UDP-N-acetylmuramoyl-tripeptide--D-alanyl-D-alanine ligase: B4U37_01395.
* UDP-N-acetylmuramoyl-L-alanyl-D-glutamyl-6-carboxy-L-lysyl-D-alanyl-D-alanine <=> Undecaprenyl-diphospho-N-acetylmuramoyl-L-alanyl-D-glutamyl-meso-2,6-diaminopimeloyl-D-alanyl-D-alanine. UDP-N-acetylmuramoyl-L-alanyl-D-glutamyl-6-carboxy-L-lysyl-D-alanyl-D-alanine + di-trans,poly-cis-Undecaprenyl phosphate <=> UMP + Undecaprenyl-diphospho-N-acetylmuramoyl-L-alanyl-D-glutamyl-meso-2,6-diaminopimeloyl-D-alanyl-D-alanine (R05630, EC 2.7.8.13). Catalysed by phospho-N-acetylmuramoyl-pentapeptide-transferase: B4U37_09475.
* Undecaprenyl-diphospho-N-acetylmuramoyl-L-alanyl-D-glutamyl-meso-2,6-diaminopimeloyl-D-alanyl-D-alanine <=> Undecaprenyl-diphospho-N-acetylmuramoyl-(N-acetylglucosamine)-L-alanyl-D-glutamyl-meso-2,6-diaminopimeloyl-D-alanyl-D-alanine. Undecaprenyl-diphospho-N-acetylmuramoyl-L-alanyl-D-glutamyl-meso-2,6-diaminopimeloyl-D-alanyl-D-alanine + UDP-N-acetyl-alpha-D-glucosamine <=> Undecaprenyl-diphospho-N-acetylmuramoyl-(N-acetylglucosamine)-L-alanyl-D-glutamyl-meso-2,6-diaminopimeloyl-D-alanyl-D-alanine + UDP (R05032, EC 2.4.1.227). Catalysed by UDP-N-acetylglucosamine--N-acetylmuramyl-(pentapeptide) pyrophosphoryl-undecaprenol N-acetylglucosamine transferase: B4U37_14835.
* Sucrose <=> D-Glucose + D-Fructose. Sucrose + H2O <=> D-Fructose + D-Glucose (R00801, EC 3.2.1.10, 3.2.1.20, 3.2.1.26). Catalysed by oligo-1,6-glucosidase: B4U37_05725, B4U37_08845; alpha-glucosidase: B4U37_14530; beta-fructofuranosidase: B4U37_20795.
* alpha,alpha'-Trehalose 6-phosphate <=> D-Glucose. H2O + alpha,alpha'-Trehalose 6-phosphate <=> D-Glucose + D-Glucose 6-phosphate (R00837, EC 3.2.1.93). Catalysed by trehalose-6-phosphate hydrolase: B4U37_08850.
* Cellobiose <=> D-Glucose. Cellobiose + H2O <=> 2 D-Glucose (R00306, EC 3.2.1.21). Catalysed by beta-glucosidase: B4U37_18745; beta-glucosidase: B4U37_18160.
* Cellodextrin <=> Cellobiose. Cellodextrin + (n-2) H2O <=> (n-2) D-Glucose + Cellobiose (R02887, EC 3.2.1.21). Catalysed by beta-glucosidase: B4U37_18745; beta-glucosidase: B4U37_18160.
* beta-D-Glucoside <=> D-Glucose. beta-D-Glucoside + H2O <=> D-Glucose + ROH (R03527, EC 3.2.1.21). Catalysed by beta-glucosidase: B4U37_18745; beta-glucosidase: B4U37_18160.
* D-Glucuronolactone <=> D-Glucarate. D-Glucuronolactone + NAD+ + 2 H2O <=> D-Glucarate + NADH + H+ (R02957, EC 1.2.1.3). Catalysed by aldehyde dehydrogenase (NAD+): B4U37_04090, B4U37_11775.
* O-Succinyl-L-homoserine <=> 2-Oxobutanoate. O-Succinyl-L-homoserine + H2O <=> 2-Oxobutanoate + Succinate + Ammonia (R00999, EC 2.5.1.48). Catalysed by cystathionine gamma-synthase: B4U37_01245.
* O-Succinyl-L-homoserine <=> L-Homocysteine. O-Succinyl-L-homoserine + Hydrogen sulfide <=> L-Homocysteine + Succinate (R01288, EC 2.5.1.48). Catalysed by cystathionine gamma-synthase: B4U37_01245.
* Indole-3-acetaldehyde <=> Indole-3-acetate. Indole-3-acetaldehyde + NAD+ + H2O <=> Indole-3-acetate + NADH + H+ (R02678, EC 1.2.1.3). Catalysed by aldehyde dehydrogenase (NAD+): B4U37_04090, B4U37_11775.
* (Indol-3-yl)acetamide <=> Indole-3-acetate. (Indol-3-yl)acetamide + H2O <=> Indole-3-acetate + Ammonia (R03096, EC 3.5.1.4). Catalysed by amidase: B4U37_04125, B4U37_05065.
* L-Formylkynurenine <=> Formylanthranilate. L-Formylkynurenine + H2O <=> Formylanthranilate + L-Alanine (R03936, EC 3.7.1.3). Catalysed by kynureninase: B4U37_07600.
* Formylanthranilate <=> Anthranilate. Formylanthranilate + H2O <=> Formate + Anthranilate (R00988, EC 3.5.1.9). Catalysed by arylformamidase: B4U37_07605, B4U37_20725.
* Anthranilate <=> L-Kynurenine. L-Kynurenine + H2O <=> Anthranilate + L-Alanine (R00987, EC 3.7.1.3). Catalysed by kynureninase: B4U37_07600.
* Anthranilate <=> 3-Hydroxyanthranilate. Anthranilate + FADH2 + Oxygen <=> 3-Hydroxyanthranilate + FAD + H2O (R09517, EC 1.14.14.8). Catalysed by anthranilate 3-monooxygenase (FAD) / 4-hydroxyphenylacetate 3-monooxygenase: B4U37_13975.
* 3-Hydroxyanthranilate <=> Cinnavalininate. 2 3-Hydroxyanthranilate + 4 Oxygen <=> Cinnavalininate + 2 Superoxide + 2 Hydrogen peroxide + 2 H+ (R02670, EC 1.11.1.21, 1.11.1.6). Catalysed by catalase: B4U37_13310, B4U37_21005; catalase-peroxidase: B4U37_01020.
* Nicotinate D-ribonucleotide <=> Nicotinate. Nicotinate D-ribonucleotide + Diphosphate + ADP + Orthophosphate <=> Nicotinate + 5-Phospho-alpha-D-ribose 1-diphosphate + ATP + H2O + H+ (R01724, EC 6.3.4.21). Catalysed by nicotinate phosphoribosyltransferase: B4U37_17055.
* Nicotinate D-ribonucleotide <=> Nicotinate D-ribonucleoside. Nicotinate D-ribonucleotide + H2O <=> Nicotinate D-ribonucleoside + Orthophosphate (R03346, EC 3.1.3.5). Catalysed by 5'-nucleotidase: B4U37_18445.
* Nicotinate D-ribonucleoside <=> Nicotinate. Nicotinate D-ribonucleoside + Orthophosphate <=> Nicotinate + alpha-D-Ribose 1-phosphate + H+ (R02295, EC 2.4.2.1). Catalysed by purine-nucleoside phosphorylase: B4U37_13250; purine-nucleoside phosphorylase: B4U37_11865.
* NAD+ <=> NADP+. ATP + NAD+ <=> ADP + NADP+ (R00104, EC 2.7.1.23). Catalysed by NAD+ kinase: B4U37_07200, B4U37_16880.
* dGDP <=> dGTP. dGTP + Pyruvate <=> dGDP + Phosphoenolpyruvate (R01858, EC 2.7.1.40). Catalysed by pyruvate kinase: B4U37_16740.
* dGDP <=> dGMP. ATP + dGMP <=> ADP + dGDP (R02090, EC 2.7.4.8). Catalysed by guanylate kinase: B4U37_09670.
* dCDP <=> dCMP. ATP + dCMP <=> ADP + dCDP (R01665, EC 2.7.4.25). Catalysed by CMP/dCMP kinase: B4U37_12915.
* 4-Methyl-2-oxopentanoate <=> L-Leucine. L-Leucine + H2O + NAD+ <=> 4-Methyl-2-oxopentanoate + Ammonia + NADH + H+ (R01088, EC 1.4.1.9). Catalysed by leucine dehydrogenase: B4U37_14095.
* Links Enzyme N6-(lipoyl)lysine + 4-Methyl-2-oxopentanoate and [Dihydrolipoyllysine-residue (2-methylpropanoyl)transferase] S-(3-methylbutanoyl)dihydrolipoyllysine. 4-Methyl-2-oxopentanoate + Enzyme N6-(lipoyl)lysine <=> [Dihydrolipoyllysine-residue (2-methylpropanoyl)transferase] S-(3-methylbutanoyl)dihydrolipoyllysine + CO2 (R01702, EC 1.2.4.4). Catalysed by 2-oxoisovalerate dehydrogenase E1 component subunit alpha: B4U37_11720, B4U37_14080; 2-oxoisovalerate dehydrogenase E1 component subunit beta: B4U37_11715, B4U37_14075.
* L-Alanine <=> Pyruvate. L-Alanine + NAD+ + H2O <=> Pyruvate + Ammonia + NADH + H+ (R00396, EC 1.4.1.1). Catalysed by alanine dehydrogenase: B4U37_16820.
* L-Alanine <=> D-Alanine (R00401, EC 5.1.1.1). Catalysed by alanine racemase: B4U37_01435.
* 2,3-Dihydroxytoluene <=> 2-Hydroxy-6-keto-2,4-heptadienoate. 2,3-Dihydroxytoluene + Oxygen <=> 2-Hydroxy-6-keto-2,4-heptadienoate (R04089, EC 1.13.11.2). Catalysed by catechol 2,3-dioxygenase: B4U37_05595.
* Formate <=> Oxalate. Oxalate <=> Formate + CO2 (R00522, EC 4.1.1.2). Catalysed by oxalate decarboxylase: B4U37_14680.
* N(omega)-Hydroxyarginine <=> Nitric oxide. 2 N(omega)-Hydroxyarginine + Reduced flavodoxin + 2 Oxygen <=> 2 L-Citrulline + 2 Nitric oxide + Oxidized flavodoxin + 2 H2O (R11713, EC 1.14.14.47). Catalysed by nitric-oxide synthase, bacterial: B4U37_04205.
* 4-Guanidinobutanamide <=> 4-Guanidinobutanoate. 4-Guanidinobutanamide + H2O <=> 4-Guanidinobutanoate + Ammonia (R03180, EC 3.5.1.4). Catalysed by amidase: B4U37_04125, B4U37_05065.
* L-Arginine <=> D-Arginine (R00567, EC 5.1.1.10). Catalysed by amino-acid racemase: B4U37_03345.
* D-Arginine <=> 5-Guanidino-2-oxopentanoate. D-Arginine + 2-Oxo acid <=> 5-Guanidino-2-oxopentanoate + D-Amino acid (R02924, EC 2.6.1.21). Catalysed by D-alanine transaminase: B4U37_11205.
* L-Arginine <=> N(omega)-Hydroxyarginine. 2 L-Arginine + 2 Reduced flavodoxin + 2 Oxygen <=> 2 N(omega)-Hydroxyarginine + 2 Oxidized flavodoxin + 2 H2O (R11712, EC 1.14.14.47). Catalysed by nitric-oxide synthase, bacterial: B4U37_04205.
* L-Citrulline <=> L-Arginine. 2 L-Arginine + 3 Reduced flavodoxin + 4 Oxygen <=> 2 L-Citrulline + 2 Nitric oxide + 3 Oxidized flavodoxin + 4 H2O (R11711, EC 1.14.14.47). Catalysed by nitric-oxide synthase, bacterial: B4U37_04205.
* Indole <=> L-Tryptophan. L-Serine + Indole <=> L-Tryptophan + H2O (R00674, EC 4.2.1.20). Catalysed by tryptophan synthase alpha chain: B4U37_12765; tryptophan synthase beta chain: B4U37_12770.
* D-Gluconic acid <=> 6-Phospho-D-gluconate. ATP + D-Gluconic acid <=> ADP + 6-Phospho-D-gluconate (R01737, EC 2.7.1.12). Catalysed by gluconokinase: B4U37_05130, B4U37_19075.
* O-Phospho-L-serine <=> L-Cysteine. O-Phospho-L-serine + Hydrogen sulfide <=> L-Cysteine + Orthophosphate (R07274, EC 2.5.1.47). Catalysed by cysteine synthase: B4U37_00425, B4U37_17165.
* Thiamine <=> 5-(2-Hydroxyethyl)-4-methylthiazole + 4-Amino-5-hydroxymethyl-2-methylpyrimidine. Thiamine + H2O <=> 4-Amino-5-hydroxymethyl-2-methylpyrimidine + 5-(2-Hydroxyethyl)-4-methylthiazole + H+ (R02133, EC 3.5.99.2). Catalysed by thiaminase (transcriptional activator TenA): B4U37_06125.
* 4-Amino-5-aminomethyl-2-methylpyrimidine <=> 4-Amino-5-hydroxymethyl-2-methylpyrimidine. 4-Amino-5-aminomethyl-2-methylpyrimidine + H2O <=> 4-Amino-5-hydroxymethyl-2-methylpyrimidine + Ammonia (R09993, EC 3.5.99.2). Catalysed by thiaminase (transcriptional activator TenA): B4U37_06125.
* Thymine <=> Thymidine. Thymidine + Orthophosphate <=> Thymine + 2-Deoxy-D-ribose 1-phosphate (R01570, EC 2.4.2.2). Catalysed by pyrimidine-nucleoside phosphorylase: deoA.
* Thymidine <=> dTMP. ATP + Thymidine <=> ADP + dTMP (R01567, EC 2.7.1.21). Catalysed by thymidine kinase: B4U37_20480.
* dTTP <=> dTMP. dTTP + H2O <=> dTMP + Diphosphate (R11323, EC 3.6.1.-). Catalysed by nucleoside triphosphate pyrophosphatase: B4U37_16015.
* Thymidine <=> dTMP. dTMP + H2O <=> Thymidine + Orthophosphate (R01569, EC 3.1.3.5). Catalysed by 5'-nucleotidase: B4U37_18445.
* Coenzyme F420 <=> Coenzyme F420-3. ATP + Coenzyme F420 + L-Glutamate <=> ADP + Coenzyme F420-3 + Orthophosphate (R09401, EC 6.3.2.32). Catalysed by gamma-F420-2:alpha-L-glutamate ligase: B4U37_16110.
* 3-Hydroxypimeloyl-CoA <=> 3-Oxopimeloyl-CoA. 3-Hydroxypimeloyl-CoA + NAD+ <=> 3-Oxopimeloyl-CoA + NADH + H+ (R05305, EC 1.1.1.35). Catalysed by 3-hydroxyacyl-CoA dehydrogenase: B4U37_18590.
* 3-Oxopimeloyl-CoA <=> Glutaryl-CoA. 3-Oxopimeloyl-CoA + CoA <=> Glutaryl-CoA + Acetyl-CoA (R05586, EC 2.3.1.16). Catalysed by acetyl-CoA acyltransferase: B4U37_08505, B4U37_18585.
* Biotin <=> Biotinyl-5'-AMP. ATP + Biotin <=> Diphosphate + Biotinyl-5'-AMP (R01074, EC 6.3.4.15). Catalysed by BirA family transcriptional regulator, biotin operon repressor / biotin---[acetyl-CoA-carboxylase] ligase: B4U37_12655.
* Biotinyl-5'-AMP <=> Holo-[carboxylase]. Biotinyl-5'-AMP + Apo-[carboxylase] <=> AMP + Holo-[carboxylase] (R05145, EC 6.3.4.15). Catalysed by BirA family transcriptional regulator, biotin operon repressor / biotin---[acetyl-CoA-carboxylase] ligase: B4U37_12655.
* HCO3- <=> CO2. HCO3- + H+ <=> CO2 + H2O (R10092, EC 4.2.1.1). Catalysed by carbonic anhydrase: B4U37_14475, B4U37_17495.
* Starch <=> Dextrin. Starch <=> Dextrin + Maltose (R02112, EC 3.2.1.133). Catalysed by cyclomaltodextrinase / maltogenic alpha-amylase / neopullulanase: B4U37_06860.
* Cyclomaltodextrin <=> Maltodextrin. Cyclomaltodextrin + H2O <=> Maltodextrin (R03122, EC 3.2.1.54). Catalysed by cyclomaltodextrinase / maltogenic alpha-amylase / neopullulanase: B4U37_06860.
* Maltodextrin <=> Maltose. Maltodextrin + H2O <=> Maltose (R11262, EC 3.2.1.133). Catalysed by cyclomaltodextrinase / maltogenic alpha-amylase / neopullulanase: B4U37_06860.
* Maltose <=> D-Glucose. Maltose + H2O <=> 2 D-Glucose (R00028, EC 3.2.1.20). Catalysed by alpha-glucosidase: B4U37_14530.
* Tetrahydrobiopterin <=> 7,8-Dihydrobiopterin. Tetrahydrobiopterin + NADP+ <=> 7,8-Dihydrobiopterin + NADPH + H+ (R11765, EC 1.5.1.3). Catalysed by dihydrofolate reductase: B4U37_12225.
* Naringenin <=> Naringenin 7-O-beta-D-glucoside. Naringenin 7-O-beta-D-glucoside + H2O <=> Naringenin + beta-D-Glucose (R13081, EC 3.2.1.21). Catalysed by beta-glucosidase: B4U37_18745; beta-glucosidase: B4U37_18160.
* (S)-4-Hydroxymandelonitrile <=> Dhurrin. Dhurrin + H2O <=> (S)-4-Hydroxymandelonitrile + beta-D-Glucose (R10035, EC 3.2.1.21). Catalysed by beta-glucosidase: B4U37_18745; beta-glucosidase: B4U37_18160.
* N-Acylsphingosine <=> Glucosylceramide. Glucosylceramide + H2O <=> D-Glucose + N-Acylsphingosine (R01498, EC 3.2.1.45). Catalysed by glucosylceramidase: B4U37_18145.
* Reduced FMN <=> FMN. Reduced FMN + NADP+ <=> FMN + NADPH + H+ (R05706, EC 1.5.1.38). Catalysed by FMN reductase (NADPH): B4U37_20760.
* S-(Hydroxymethyl)glutathione <=> S-Formylglutathione. S-(Hydroxymethyl)glutathione + NAD+ <=> S-Formylglutathione + NADH + H+ (R06983, EC 1.1.1.284). Catalysed by S-(hydroxymethyl)glutathione dehydrogenase / alcohol dehydrogenase: B4U37_03370.
* 5-Oxoproline <=> L-Glutamate. ATP + 5-Oxoproline + 2 H2O <=> ADP + Orthophosphate + L-Glutamate (R00251, EC 3.5.2.9). Catalysed by 5-oxoprolinase (ATP-hydrolysing) subunit A: B4U37_21255.
* Propanoate <=> Propanoyl-CoA. ATP + Propanoate + CoA <=> AMP + Diphosphate + Propanoyl-CoA (R00925, EC 6.2.1.1). Catalysed by acetyl-CoA synthetase: B4U37_16890, B4U37_16985.
* Propanoate <=> Propanoyl phosphate. ATP + Propanoate <=> ADP + Propanoyl phosphate (R01353, EC 2.7.2.1). Catalysed by acetate kinase: B4U37_16845.
* D-Tagatose 6-phosphate <=> D-Tagatose 1,6-bisphosphate. D-Tagatose 6-phosphate + ATP <=> D-Tagatose 1,6-bisphosphate + ADP (R03236, EC 2.7.1.11). Catalysed by 6-phosphofructokinase 1: B4U37_15095, B4U37_16745.
* D-Tagatose 6-phosphate <=> D-Tagatose 1,6-bisphosphate. CTP + D-Tagatose 6-phosphate <=> CDP + D-Tagatose 1,6-bisphosphate (R03237, EC 2.7.1.11). Catalysed by 6-phosphofructokinase 1: B4U37_15095, B4U37_16745.
* D-Tagatose 6-phosphate <=> D-Tagatose 1,6-bisphosphate. UTP + D-Tagatose 6-phosphate <=> UDP + D-Tagatose 1,6-bisphosphate (R03238, EC 2.7.1.11). Catalysed by 6-phosphofructokinase 1: B4U37_15095, B4U37_16745.
* D-Tagatose 6-phosphate <=> D-Tagatose 1,6-bisphosphate. ITP + D-Tagatose 6-phosphate <=> IDP + D-Tagatose 1,6-bisphosphate (R03239, EC 2.7.1.11). Catalysed by 6-phosphofructokinase 1: B4U37_15095, B4U37_16745.
* myo-Inositol 4-phosphate <=> myo-Inositol. myo-Inositol 4-phosphate + H2O <=> myo-Inositol + Orthophosphate (R01186, EC 3.1.3.25). Catalysed by myo-inositol-1(or 4)-monophosphatase: B4U37_09140.
* 4-Aminobutyraldehyde <=> 4-Aminobutanoate. 4-Aminobutyraldehyde + NADP+ + H2O <=> 4-Aminobutanoate + NADPH + H+ (R01986, EC 1.2.1.3). Catalysed by aldehyde dehydrogenase (NAD+): B4U37_04090, B4U37_11775.
* 4-Aminobutyraldehyde <=> 4-Aminobutanoate. 4-Aminobutyraldehyde + NAD+ + H2O <=> 4-Aminobutanoate + NADH + H+ (R02549, EC 1.2.1.3). Catalysed by aldehyde dehydrogenase (NAD+): B4U37_04090, B4U37_11775.
* Putrescine <=> N-Acetylputrescine. Acetyl-CoA + Putrescine <=> CoA + N-Acetylputrescine (R01154, EC 2.3.1.57). Catalysed by diamine N-acetyltransferase: B4U37_03420.
* 5-Hydroxy-N-formylkynurenine <=> 5-Hydroxykynurenine. 5-Hydroxy-N-formylkynurenine + H2O <=> 5-Hydroxykynurenine + Formate (R04911, EC 3.5.1.9). Catalysed by arylformamidase: B4U37_07605, B4U37_20725.
* 3,4-Dihydroxymandelaldehyde <=> 3,4-Dihydroxyphenylethyleneglycol. 3,4-Dihydroxyphenylethyleneglycol + NAD+ <=> 3,4-Dihydroxymandelaldehyde + NADH + H+ (R04880, EC 1.1.1.1). Catalysed by S-(hydroxymethyl)glutathione dehydrogenase / alcohol dehydrogenase: B4U37_03370.
* L-Glutamate 5-semialdehyde <=> L-Glutamate. L-Glutamate 5-semialdehyde + NAD+ + H2O <=> L-Glutamate + NADH + H+ (R00245, EC 1.2.1.88). Catalysed by 1-pyrroline-5-carboxylate dehydrogenase: B4U37_02395.
* 3'-Phosphoadenylyl sulfate <=> Adenylyl sulfate. 3'-Phosphoadenylyl sulfate + H2O <=> Adenylyl sulfate + Orthophosphate (R00508, EC 3.1.3.7). Catalysed by bifunctional oligoribonuclease and PAP phosphatase NrnA: B4U37_16785.
* Raffinose <=> Melibiose. Raffinose + H2O <=> Melibiose + D-Fructose (R02410, EC 3.2.1.26). Catalysed by beta-fructofuranosidase: B4U37_20795.
* Stachyose <=> D-Gal alpha 1->6D-Gal alpha 1->6D-Glucose. Stachyose + H2O <=> D-Gal alpha 1->6D-Gal alpha 1->6D-Glucose + D-Fructose (R03635, EC 3.2.1.26). Catalysed by beta-fructofuranosidase: B4U37_20795.
* sn-Glycerol 3-phosphate <=> Glycerone phosphate. sn-Glycerol 3-phosphate + NAD+ <=> Glycerone phosphate + NADH + H+ (R00842, EC 1.1.1.94). Catalysed by glycerol-3-phosphate dehydrogenase (NAD(P)+): B4U37_12870.
* sn-Glycerol 3-phosphate <=> Glycerone phosphate. sn-Glycerol 3-phosphate + NADP+ <=> Glycerone phosphate + NADPH + H+ (R00844, EC 1.1.1.94). Catalysed by glycerol-3-phosphate dehydrogenase (NAD(P)+): B4U37_12870.
* sn-Glycerol 3-phosphate <=> Glycerol. ATP + Glycerol <=> ADP + sn-Glycerol 3-phosphate (R00847, EC 2.7.1.30). Catalysed by glycerol kinase: B4U37_05805.
* sn-Glycerol 3-phosphate <=> Glycerone phosphate. sn-Glycerol 3-phosphate + FAD <=> Glycerone phosphate + FADH2 (R00848, EC 1.1.5.3). Catalysed by glycerol-3-phosphate dehydrogenase: B4U37_05810.
* sn-Glycerol 3-phosphate <=> 1-Acyl-sn-glycerol 3-phosphate. Acyl phosphate + sn-Glycerol 3-phosphate <=> 1-Acyl-sn-glycerol 3-phosphate + Orthophosphate (R12241, EC 2.3.1.275). Catalysed by acyl phosphate:glycerol-3-phosphate acyltransferase: B4U37_10795.
* 1,2-Diacyl-sn-glycerol <=> Phosphatidate. ATP + 1,2-Diacyl-sn-glycerol <=> ADP + Phosphatidate (R02240, EC 2.7.1.107). Catalysed by diacylglycerol kinase (ATP): B4U37_02440, B4U37_16525, B4U37_18535.
* 1,2-Diacyl-sn-glycerol <=> 3-D-Glucosyl-1,2-diacylglycerol. UDP-glucose + 1,2-Diacyl-sn-glycerol <=> UDP + 3-D-Glucosyl-1,2-diacylglycerol (R02689, EC 2.4.1.315). Catalysed by processive 1,2-diacylglycerol beta-glucosyltransferase: B4U37_12305.
* 3-D-Glucosyl-1,2-diacylglycerol <=> Diglucosyldiacylglycerol. 3-D-Glucosyl-1,2-diacylglycerol + UDP-glucose <=> Diglucosyldiacylglycerol + UDP (R04377, EC 2.4.1.315). Catalysed by processive 1,2-diacylglycerol beta-glucosyltransferase: B4U37_12305.
* Diglucosyldiacylglycerol <=> Glycerophosphoglycoglycerolipid. Phosphatidylglycerol + Diglucosyldiacylglycerol <=> 1,2-Diacyl-sn-glycerol + Glycerophosphoglycoglycerolipid (R05081, EC 2.7.8.20). Catalysed by lipoteichoic acid synthase: B4U37_14905.
* alpha-Kojibiosyldiacylglycerol <=> Glycerophosphoglycoglycerolipid. Phosphatidylglycerol + alpha-Kojibiosyldiacylglycerol <=> 1,2-Diacyl-sn-glycerol + Glycerophosphoglycoglycerolipid (R10849, EC 2.7.8.20). Catalysed by lipoteichoic acid synthase: B4U37_14905.
* N-Acetyl-D-glucosamine 6-phosphate <=> D-Glucosamine 6-phosphate. N-Acetyl-D-glucosamine 6-phosphate + H2O <=> D-Glucosamine 6-phosphate + Acetate (R02059, EC 3.5.1.25). Catalysed by N-acetylglucosamine-6-phosphate deacetylase: B4U37_08755.
* N-Acetyl-D-glucosamine 6-phosphate <=> N-Acetylmuramic acid 6-phosphate. (R)-Lactate + N-Acetyl-D-glucosamine 6-phosphate <=> N-Acetylmuramic acid 6-phosphate + H2O (R08555, EC 4.2.1.126). Catalysed by N-acetylmuramic acid 6-phosphate etherase: B4U37_04380.
* 3-(Methylthio)propanoate <=> 1,2-Dihydroxy-5-(methylthio)pent-1-en-3-one. 1,2-Dihydroxy-5-(methylthio)pent-1-en-3-one + Oxygen <=> 3-(Methylthio)propanoate + Formate + CO (R07363, EC 1.13.11.53). Catalysed by 1,2-dihydroxy-3-keto-5-methylthiopentene dioxygenase: B4U37_07800.
* CDP-diacylglycerol <=> Phosphatidylglycerophosphate. CDP-diacylglycerol + sn-Glycerol 3-phosphate <=> CMP + Phosphatidylglycerophosphate (R01801, EC 2.7.8.5). Catalysed by CDP-diacylglycerol---glycerol-3-phosphate 3-phosphatidyltransferase: B4U37_10300.
* Cardiolipin <=> Phosphatidylglycerol. 2 Phosphatidylglycerol <=> Cardiolipin + Glycerol (R07390, EC 2.7.8.-). Catalysed by cardiolipin synthase A/B: B4U37_07150, B4U37_20585.
* D-Glucose 6-phosphate <=> D-Glucose. ATP + D-Glucose <=> ADP + D-Glucose 6-phosphate (R00299, EC 2.7.1.2). Catalysed by glucokinase: B4U37_14910.
* D-Glucose 6-phosphate <=> D-Fructose 6-phosphate (R00771, EC 5.3.1.9). Catalysed by glucose-6-phosphate isomerase: B4U37_17980.
* D-Ornithine <=> 5-Amino-2-oxopentanoic acid. D-Ornithine + 2-Oxo acid <=> 5-Amino-2-oxopentanoic acid + D-Amino acid (R02459, EC 2.6.1.21). Catalysed by D-alanine transaminase: B4U37_11205.
